Threonine and Lysine Metabolism in Clostridium sulfidigenes 113A
Subsystem of EMBL GEMs Clostridium sulfidigenes 113A, a genome-scale metabolic model of Clostridium sulfidigenes 113A. It holds 14 reactions and 18 genes.
The model file names no subsystems; reactions are grouped by the subsystem or pathway that their identifiers have in BiGG, VMH, KEGG or MetaCyc, so a group may be only a fragment of its pathway.

- L-Aspartate + ATP ⇌ 4-Phospho-L-aspartate + ADP in the cytosol. Aspartate kinase (EC 2.7.2.4), encoded by WP_035132818.1.
- L-Aspartate 4-semialdehyde + NADP+ + Phosphate ⇌ 4-Phospho-L-aspartate + H+ + NADPH in the cytosol. Aspartate-semialdehyde dehydrogenase (EC 1.2.1.11), encoded by WP_035133057.1.
- L-Allo-threonine + NADP+ ⇌ L-2-Amino-3-oxobutanoate + H+ + NADPH in the cytosol. L-allo-threonine dehydrogenase (EC 1.1.1.381), encoded by WP_035132870.1.
- L-Homoserine + NADP+ ⇌ L-Aspartate 4-semialdehyde + H+ + NADPH in the cytosol. Homoserine dehydrogenase (NADPH) (EC 1.1.1.3), encoded by WP_035132066.1.
- L-Aspartate 4-semialdehyde + Pyruvate → 2,3-Dihydrodipicolinate + H+ + 2 H2O in the cytosol. Dihydrodipicolinate synthase, encoded by WP_035133059.1.
- 2,3-Dihydrodipicolinate + H+ + NADPH → NADP+ + 2,3,4,5-Tetrahydrodipicolinate in the cytosol. Dihydrodipicolinate reductase (NADPH) (EC 1.3.1.26), encoded by WP_035133061.1.
- H2O + Succinyl-CoA + 2,3,4,5-Tetrahydrodipicolinate → CoA + N-Succinyl-2-L-amino-6-oxoheptanedioate in the cytosol. Tetrahydrodipicolinate succinylase (EC 2.3.1.117), encoded by WP_035133067.1 or WP_035133757.1.
- 2-Oxoglutarate + N-Succinyl-LL-2,6-diaminoheptanedioate ⇌ L-Glutamate + N-Succinyl-2-L-amino-6-oxoheptanedioate in the cytosol. Succinyldiaminopimelate transaminase (EC 2.6.1.17), no gene assigned.
- ATP + L-Homoserine → ADP + H+ + O-Phospho-L-homoserine in the cytosol. Homoserine kinase (EC 2.7.1.39), no gene assigned.
- H2O + O-Phospho-L-homoserine → Phosphate + L-Threonine in the cytosol. Threonine synthase (EC 4.2.3.1), encoded by WP_035133609.1 or WP_035134508.1.
- H2O + N-Succinyl-LL-2,6-diaminoheptanedioate → LL-2,6-Diaminoheptanedioate + Succinate in the cytosol. Succinyl-diaminopimelate desuccinylase (EC 3.5.1.18), encoded by WP_035133611.1 or WP_035135291.1 or WP_051824241.1.
- LL-2,6-Diaminoheptanedioate ⇌ Meso-2,6-Diaminoheptanedioate in the cytosol. Diaminopimelate epimerase (EC 5.1.1.7), encoded by WP_035129316.1.
- Meso-2,6-Diaminoheptanedioate + H+ → CO2 + L-Lysine in the cytosol. Diaminopimelate decarboxylase (EC 4.1.1.20), encoded by WP_035129908.1 or WP_035131080.1.
- H+ + L-Lysine → 1,5-Diaminopentane + CO2 in the cytosol. Lysine decarboxylase (EC 4.1.1.18), encoded by WP_035130777.1 or WP_035134376.1.